AGORA 1.03 Bifidobacterium bifidum BGN4, a genome-scale metabolic model of Bifidobacterium bifidum BGN4: subsystems with one or two reactions

Aminobenzoate degradation
- 4-nitrophenyl phosphate(2-) + H2O => H+ + phosphate + 4-Hydroxynitrobenzene, p-Nitrophenol in the cytosol. 4-Nitrophenyl phosphate phosphohydrolase, encoded by 484020.6.peg.1828.

beta-Alanine metabolism
- 4-Aminobutanal + H2O + NAD+ => 4-Aminobutanoate + 2 H+ + NADH in the cytosol. Aminobutyraldehyde Dehydrogenase (EC 1.2.1.-, 1.2.1.19, 1.2.1.3), encoded by 484020.6.peg.1366.
- 4-Aminobutanal + H2O + NADP+ <=> 4-Aminobutanoate + 2 H+ + NADPH in the cytosol. 4-Aminobutyraldehyde:nad[c]+ oxidoreductase, encoded by 484020.6.peg.1366.

Butanoate metabolism
- (S)-2-Acetolactate + H+ => (R)-Acetoin + CO2 in the cytosol. acetolactate decarboxylase (EC 4.1.1.5), encoded by 484020.6.peg.1563.
- (R)-Acetoin + CoA + NAD+ <=> acetaldehyde + Acetyl-CoA + H+ + NADH in the cytosol. acetoin dehydrogenase complex, encoded by 484020.6.peg.1149 and 484020.6.peg.1150.

Fatty acid oxidation
- acyl carrier protein + Acetyl-CoA <=> Acetyl-ACP + CoA in the cytosol. Acetyl Coenzyme A Acp Transacylase (EC 2.3.1.-, 2.3.1.179, 2.3.1.180), no gene assigned.
- acyl carrier protein + Malonyl-CoA <=> CoA + Malonyl-[acyl-carrier protein] in the cytosol. Malonyl Coenzyme A-Acp Transacylase (EC 2.3.1.-, 2.3.1.0, 2.3.1.39), no gene assigned.

Glutathione metabolism
- L-cysteinylglycine + H2O => L-cysteine + Glycine in the cytosol. Alanyl Aminopeptidase (Cys-Gly) (EC 3.4.11.1, 3.4.11.2, 3.4.11.23), encoded by 484020.6.peg.1153 or 484020.6.peg.425 or 484020.6.peg.1153 or 484020.6.peg.1379.
- L-cysteinylglycine + L-glutamate(1-) => Reduced glutathione + H2O in the cytosol. Gamma-glutamyltransferase, no gene assigned.

Biotin metabolism
- Biotinyl-5-AMP + Diphosphate => ATP + Biotin + H+ in the cytosol. biotin-[acetyl-CoA-carboxylase] ligase, irreversible, encoded by 484020.6.peg.1638 or 484020.6.peg.1644.
- Holocarboxylase (biotin covalent bound to Lys residue of apoC) + ATP + Bicarbonate => ADP + Carboxybiotin-carboxyl-carrier protein + H+ + phosphate in the cytosol. biotin-carboxyl-carrier-protein:carbon-dioxide ligase (ADP-forming), encoded by 484020.6.peg.1642 and 484020.6.peg.1642 and (484020.6.peg.1638 or 484020.6.peg.1644).

Benzoate degradation
- 2-Carboxy-2,5-dihydro-5-oxofuran-2-acetate + H+ => 5-Oxo-4,5-dihydrofuran-2-acetate + CO2 in the cytosol. 4-carboxymuconolactone decarboxylase (EC 4.1.1.44), encoded by 484020.6.peg.914 or 484020.6.peg.904.

Cholesterol metabolism
- Dimethylallyl diphosphate + Isopentenyl diphosphate => Geranyl diphosphate + Diphosphate in the cytosol. Dimethylallyltranstransferase (EC 2.5.1.1), encoded by 484020.6.peg.1261.
- Geranyl diphosphate + Isopentenyl diphosphate => Farnesyl diphosphate + Diphosphate in the cytosol. Geranyltranstransferase (EC 2.5.1.10), encoded by 484020.6.peg.1261.

Nucleotide sugar metabolism
- dTTP + D-Glucose 1-phosphate + H+ => dTDP-glucose(2-) + Diphosphate in the cytosol. Glucose-1-Phosphate Thymidylyltransferase (EC 2.7.7.24), no gene assigned.
- dTDP-glucose(2-) => dTDP-4-dehydro-6-deoxy-alpha-D-glucose(2-) + H2O in the cytosol. DTDPglucose 4, 6-Dehydratase (EC 4.2.1.46), encoded by 484020.6.peg.67 or 484020.6.peg.47 or 484020.6.peg.708.

tRNA Charging
- ATP + L-glutamate(1-) + tRNA (Glu) => AMP + L-Glutamyl-tRNA(Glu) + Diphosphate in the cytosol. Glutamyl-tRNA synthetase (EC 6.1.1, 6.1.1.17, 6.1.1.24), encoded by 484020.6.peg.194.

Tetrahydrobiopterin metabolism
- GTP + H2O => 7,8-dihydroneopterin 3-triphosphate(4-) + Formate + H+ in the cytosol. GTP Cyclohydrolase I (EC 3.5.4.16), encoded by 484020.6.peg.1440.

Miscellaneous
- CO2 + H2O <=> H+ + Bicarbonate in the cytosol. Carboxylic Acid Dissociation, encoded by 484020.6.peg.33.

Lipoate metabolism
- ATP + Lipoate <=> lipoyl-AMP(1-) + Diphosphate in the cytosol. RE1944 (EC 2.7.7.63, 6.3.1.20), encoded by 484020.6.peg.383.

ROS detoxification
- Hydrogen peroxide + Reduced thioredoxin => 2 H2O + Oxidized thioredoxin in the cytosol. hydrogen peroxide reductase (thioredoxin) (EC 1.11.1.15, 1.11.1.16), encoded by 484020.6.peg.373.

Others
- H2O + Peptide-L-methionine + Oxidized thioredoxin <=> Peptide-L-methionine (R)-S-oxide + Reduced thioredoxin in the cytosol. Peptide-methionine thioredoxin-disulfide S-oxidoreductase, encoded by 484020.6.peg.101.

Sulfur metabolism
- H+ + NADPH + Oxidized thioredoxin <=> NADP+ + Reduced thioredoxin in the cytosol. Thioredoxin reductase (EC 1.8.1.9), encoded by 484020.6.peg.1866.